Roseibacterium-elongatum (paromita98/RECONSTRUCTION-OF-GENOME-SCALE-METABOLIC-MODEL): PWY-8279
Organism: Roseicyclus elongatus
87 reactions and 11 genes.

reaction | equation | compartment | EC | gene rule | PMID
Butanoate:CoA ligase (AMP-forming) | ATP + CoA + Butyrate → PPi + H+ + AMP + Butyryl-CoA | cytosol | 6.2.1.3 | NZ_CP004372_1_176448_174988 | -
Palmitate:CoA ligase (AMP-forming) | ATP + CoA + Palmitate → PPi + H+ + AMP + Palmitoyl-CoA | cytosol | 6.2.1.3 | NZ_CP004372_1_176448_174988 | -
FACOAL140(ISO) | ATP + CoA + fa1 → PPi + AMP + fa1coa | cytosol | 6.2.1.3 | NZ_CP004372_1_176448_174988 | -
FACOAL150(anteiso) | ATP + CoA + fa4 → PPi + AMP + fa4coa | cytosol | 6.2.1.3 | NZ_CP004372_1_176448_174988 | -
FACOAL150(ISO) | ATP + CoA + fa3 → PPi + AMP + fa3coa | cytosol | 6.2.1.3 | NZ_CP004372_1_176448_174988 | -
FACOAL160(ISO) | ATP + CoA + fa6 → PPi + AMP + fa6coa | cytosol | 6.2.1.3 | NZ_CP004372_1_176448_174988 | -
FACOAL170(anteiso) | ATP + CoA + fa12 → PPi + AMP + fa12coa | cytosol | 6.2.1.3 | NZ_CP004372_1_176448_174988 | -
FACOAL170(ISO) | ATP + CoA + fa11 → PPi + AMP + fa11coa | cytosol | 6.2.1.3 | NZ_CP004372_1_176448_174988 | -
(3R)-3-Hydroxybutanoyl-[acyl-carrier-protein] hydro-lyase | (R)-3-Hydroxybutanoyl-[acyl-carrier protein] → H2O + But-2-enoyl-[acyl-carrier protein] | cytosol | 4.2.1.59, 4.2.1.58, 4.2.1.60, 4.2.1.61 | - | -
3-hydroxyacyl-[acyl-carrier-protein] dehydratase (n-C4:0) | (R)-3-Hydroxyacyl-[acyl-carrier protein] ⇌ H2O + But-2-enoyl-[acyl-carrier protein] | cytosol | 4.2.1.59, 4.2.1.58, 4.2.1.60, 4.2.1.61 | - | -
(3R)-3-Hydroxybutanoyl-[acyl-carrier-protein] hydro-lyase | D-3-Hydroxyhexanoyl-[acp] ⇌ H2O + (2E)-Hexenoyl-[acp] | cytosol | 2.3.1.86 | NZ_CP004372_1_564918_566282 or NZ_CP004372_1_686405_685023 | -
Hexanoyl-[acyl-carrier protein]:oxoacyl- and enoyl-reducing and thioester-hydrolysing) | H+ + NADPH + (2E)-Hexenoyl-[acp] → NADP + Hexanoyl-ACP | cytosol | 2.3.1.86, 2.3.1.85 | NZ_CP004372_1_2574531_2573767 or NZ_CP004372_1_564918_566282 or NZ_CP004372_1_686405_685023 | -
hexanoyl-[acyl-carrier protein]:malonyl-[acyl-carrier-protein] C-acyltransferase (decarboxylating) | H+ + Hexanoyl-ACP + Malonyl-acyl-carrierprotein- → CO2 + 3-oxooctanoyl-acp + ACP | cytosol | 2.3.1.179, 2.3.1.41 | NZ_CP004372_1_2315392_2316636 or NZ_CP004372_1_2337921_2339135 or NZ_CP004372_1_2444544_2443573 or NZ_CP004372_1_2865011_2863818 or NZ_CP004372_1_564918_566282 or NZ_CP004372_1_686405_685023 | -
(3R)-3-Hydroxyoctanoyl-[acyl-carrier-protein]:NADP+ oxidoreductase | NADP + (R)-3-Hydroxyoctanoyl-[acyl-carrier protein] ⇌ H+ + NADPH + 3-oxooctanoyl-acp | cytosol | 1.1.1.100 | NZ_CP004372_1_2314027_2314761 or NZ_CP004372_1_564918_566282 or NZ_CP004372_1_686405_685023 | -
(3R)-3-Hydroxypalmitoyl-[acyl-carrier-protein] hydro-lyase | R-3-hydroxypalmitoyl-acyl-carrierprotein- ⇌ H2O + (2E)-Hexadecenoyl-[acp] | cytosol | 2.3.1.86 | NZ_CP004372_1_564918_566282 or NZ_CP004372_1_686405_685023 | -
trans hexadecenoyl-[acp] reductase (NADPH, B-specific) | H+ + NADPH + (2E)-Hexadecenoyl-[acp] ⇌ NADP + Palmitoyl-ACP | cytosol | 1.3.1.10, 1.3.1.104, 1.3.1.39 | NZ_CP004372_1_2574531_2573767 | -
3-oxoacyl-[acyl-carrier-protein] synthase (n-C18:0) | H+ + Malonyl-acyl-carrierprotein- + Palmitoyl-ACP → CO2 + ACP + 3-Oxooctadecanoyl-[acyl-carrier protein] | cytosol | 2.3.1.179, 2.3.1.41 | NZ_CP004372_1_2315392_2316636 or NZ_CP004372_1_2337921_2339135 or NZ_CP004372_1_2865011_2863818 | -
3-oxoacyl-[acyl-carrier-protein] reductase (n-C18:0) | H+ + NADPH + 3-Oxooctadecanoyl-[acyl-carrier protein] ⇌ NADP + R-3-Hydroxyoctadecanoyl-acyl-carrierprotein- | cytosol | 1.1.1.100 | NZ_CP004372_1_2314027_2314761 | -
3-hydroxyacyl-[acyl-carrier-protein] dehydratase (n-C18:0) | R-3-Hydroxyoctadecanoyl-acyl-carrierprotein- → H2O + trans-octadec-2-enoyl-[acyl-carrier protein] | cytosol | 4.2.1.59, 4.2.1.58, 4.2.1.60, 4.2.1.61 | - | -
(3R)-3-Hydroxybutanoyl-[acyl-carrier-protein] hydro-lyase | (R)-3-Hydroxyoctanoyl-[acyl-carrier protein] → H2O + (2E)-Octenoyl-[acp] | cytosol | 2.3.1.86 | NZ_CP004372_1_564918_566282 or NZ_CP004372_1_686405_685023 | -
Octanoyl-[acyl-carrier protein]:malonyl-CoA C-acyltransferase(decarboxylating, oxoacyl- and enoyl-reducing and thioester-hydrolysing) | H+ + NADPH + (2E)-Octenoyl-[acp] → NADP + Octanoyl-ACP | cytosol | 2.3.1.86, 2.3.1.85 | NZ_CP004372_1_2574531_2573767 or NZ_CP004372_1_564918_566282 or NZ_CP004372_1_686405_685023 | -
Octanoyl-[acyl-carrier protein]:malonyl-[acyl-carrier-protein] C-acyltransferase (decarboxylating) | H+ + Octanoyl-ACP + Malonyl-acyl-carrierprotein- → CO2 + 3-oxodecanoyl-acp + ACP | cytosol | 2.3.1.179, 2.3.1.41 | NZ_CP004372_1_2315392_2316636 or NZ_CP004372_1_2337921_2339135 or NZ_CP004372_1_2444544_2443573 or NZ_CP004372_1_2865011_2863818 or NZ_CP004372_1_564918_566282 or NZ_CP004372_1_686405_685023 | -
(3R)-3-Hydroxydecanoyl-[acyl-carrier-protein]:NADP+ oxidoreductase | H+ + NADPH + 3-oxodecanoyl-acp → NADP + (R)-3-Hydroxydecanoyl-[acyl-carrier protein] | cytosol | 1.1.1.100 | NZ_CP004372_1_2314027_2314761 or NZ_CP004372_1_564918_566282 or NZ_CP004372_1_686405_685023 | -
(3R)-3-Hydroxybutanoyl-[acyl-carrier-protein] hydro-lyase | (R)-3-Hydroxydecanoyl-[acyl-carrier protein] ⇌ H2O + (2E)-Decenoyl-[acp] | cytosol | 2.3.1.86 | NZ_CP004372_1_564918_566282 or NZ_CP004372_1_686405_685023 | -
fatty-acyl-ACP hydrolase | H2O + Octanoyl-ACP → H+ + ACP + octanoate | cytosol | 3.1.2.14 | - | -
octanoyl-CoA ligase | ATP + CoA + octanoate → PPi + H+ + AMP + Octanoyl-CoA | cytosol | 6.2.1.3 | NZ_CP004372_1_176448_174988 | -
(3R)-3-Hydroxypalmitoyl-[acyl-carrier-protein] hydro-lyase | HMA ⇌ H2O + (2E)-Tetradecenoyl-[acp] | cytosol | 2.3.1.86 | NZ_CP004372_1_564918_566282 or NZ_CP004372_1_686405_685023 | -
(3R)-3-Hydroxypalmitoyl-[acyl-carrier-protein]:NADP+ oxidoreductase | NADP + R-3-hydroxypalmitoyl-acyl-carrierprotein- ⇌ H+ + NADPH + 3-oxohexadecanoyl-acp | cytosol | 1.1.1.100 | NZ_CP004372_1_2314027_2314761 or NZ_CP004372_1_564918_566282 or NZ_CP004372_1_686405_685023 | -
(3R)-3-Hydroxyhexanoyl-[acyl-carrier-protein]:NADP+ oxidoreductase | NADP + D-3-Hydroxyhexanoyl-[acp] ⇌ H+ + NADPH + 3-Oxohexanoyl-[acp] | cytosol | 1.1.1.100 | NZ_CP004372_1_2314027_2314761 or NZ_CP004372_1_564918_566282 or NZ_CP004372_1_686405_685023 | -
(3R)-3-Hydroxybutanoyl-[acyl-carrier protein]:NADP+ oxidoreductase | NADP + (R)-3-Hydroxybutanoyl-[acyl-carrier protein] ⇌ H+ + NADPH + Acetoacetyl-ACP | cytosol | 1.1.1.100 | NZ_CP004372_1_2314027_2314761 or NZ_CP004372_1_564918_566282 or NZ_CP004372_1_686405_685023 | -
(3R)-3-Hydroxydodecanoyl-[acyl-carrier-protein]:NADP+ oxidoreductase | NADP + D-3-Hydroxydodecanoyl-[acp] ⇌ H+ + NADPH + 3-oxododecanoyl-acp | cytosol | 1.1.1.100 | NZ_CP004372_1_2314027_2314761 or NZ_CP004372_1_564918_566282 or NZ_CP004372_1_686405_685023 | -
(3R)-3-Hydroxytetradecanoyl-[acyl-carrier-protein]:NADP+ oxidoreductase | NADP + HMA ⇌ H+ + NADPH + 3-oxotetradecanoyl-acp | cytosol | 1.1.1.100 | NZ_CP004372_1_2314027_2314761 or NZ_CP004372_1_564918_566282 or NZ_CP004372_1_686405_685023 | -
Tetradecanoyl-[acyl-carrier protein]:malonyl-[acyl-carrier-protein] C-acyltransferase (decarboxylating) | H+ + Myristoyl-ACP + Malonyl-acyl-carrierprotein- → CO2 + 3-oxohexadecanoyl-acp + ACP | cytosol | 2.3.1.179, 2.3.1.41 | NZ_CP004372_1_2315392_2316636 or NZ_CP004372_1_2337921_2339135 or NZ_CP004372_1_2444544_2443573 or NZ_CP004372_1_2865011_2863818 or NZ_CP004372_1_564918_566282 or NZ_CP004372_1_686405_685023 | -
butyryl-[acyl-carrier protein]:malonyl-[acyl-carrier-protein] C-acyltransferase (decarboxylating) | H+ + Butyryl-ACP + Malonyl-acyl-carrierprotein- → CO2 + 3-Oxohexanoyl-[acp] + ACP | cytosol | 2.3.1.179, 2.3.1.41 | NZ_CP004372_1_2315392_2316636 or NZ_CP004372_1_2337921_2339135 or NZ_CP004372_1_2444544_2443573 or NZ_CP004372_1_2865011_2863818 or NZ_CP004372_1_564918_566282 or NZ_CP004372_1_686405_685023 | -
Decanoyl-[acyl-carrier protein]:malonyl-[acyl-carrier-protein] C-acyltransferase (decarboxylating) | H+ + Decanoyl-ACP + Malonyl-acyl-carrierprotein- → CO2 + 3-oxododecanoyl-acp + ACP | cytosol | 2.3.1.179, 2.3.1.41 | NZ_CP004372_1_2315392_2316636 or NZ_CP004372_1_2337921_2339135 or NZ_CP004372_1_2444544_2443573 or NZ_CP004372_1_2865011_2863818 or NZ_CP004372_1_564918_566282 or NZ_CP004372_1_686405_685023 | -
Dodecanoyl-[acyl-carrier protein]: malonyl-CoA C-acyltransferase(decarboxylating, oxoacyl- and enoyl-reducing and thioester-hydrolysing) | H+ + NADPH + (2E)-Dodecenoyl-[acp] → NADP + Dodecanoyl-ACP | cytosol | 2.3.1.86, 2.3.1.85 | NZ_CP004372_1_2574531_2573767 or NZ_CP004372_1_564918_566282 or NZ_CP004372_1_686405_685023 | -
dodecanoyl-[acyl-carrier-protein]:malonyl-[acyl-carrier-protein] C-acyltransferase (decarboxylating) | H+ + Dodecanoyl-ACP + Malonyl-acyl-carrierprotein- → CO2 + 3-oxotetradecanoyl-acp + ACP | cytosol | 2.3.1.179, 2.3.1.41 | NZ_CP004372_1_2315392_2316636 or NZ_CP004372_1_2337921_2339135 or NZ_CP004372_1_2444544_2443573 or NZ_CP004372_1_2865011_2863818 or NZ_CP004372_1_564918_566282 or NZ_CP004372_1_686405_685023 | -
Dodecanoyl-[acyl-carrier-protein] hydrolase | H2O + Dodecanoyl-ACP → H+ + ACP + ddca | cytosol | 3.1.2.21 | NZ_CP004372_1_597142_594761 or NZ_CP004372_1_613768_611693 | -
acyl-coenzyme A ligase | ATP + CoA + ddca → PPi + H+ + AMP + Lauroyl-CoA | cytosol | 6.2.1.3 | NZ_CP004372_1_176448_174988 | -
Acyl-[acyl-carrier protein]:NADP+ oxidoreductase (A-specific) | H+ + NADPH + trans-2,3-Dehydroacyl-[acyl-carrier protein] → NADP + Acyl-[acyl-carrier protein] | cytosol | 1.3.1.10, 1.3.1.104, 1.3.1.39 | NZ_CP004372_1_2574531_2573767 | -
(3R)-3-Hydroxypalmitoyl-[acyl-carrier protein] hydro-lyase | R-3-hydroxypalmitoyl-acyl-carrierprotein- ⇌ H2O + 2-Hexadecenoyl-[acyl-carrier protein] | cytosol | 4.2.1.59, 4.2.1.58, 4.2.1.60, 4.2.1.61 | - | -
3-oxoacyl-[acyl-carrier-protein] synthase (n-C12:1) | H+ + Malonyl-acyl-carrierprotein- + cis-dec-3-enoyl-[acyl-carrier protein] → CO2 + ACP + 3-oxo-cis-dodec-5-enoyl-[acyl-carrier protein] | cytosol | 2.3.1.179, 2.3.1.41 | NZ_CP004372_1_2315392_2316636 or NZ_CP004372_1_2337921_2339135 or NZ_CP004372_1_2865011_2863818 | -
3-oxoacyl-[acyl-carrier-protein] reductase (n-C12:1) | H+ + NADPH + 3-oxo-cis-dodec-5-enoyl-[acyl-carrier protein] ⇌ NADP + (R)-3-hydroxy-cis-dodec-5-enoyl-[acyl-carrier protein] | cytosol | 1.1.1.100 | NZ_CP004372_1_2314027_2314761 | -
3-hydroxyacyl-[acyl-carrier-protein] dehydratase (n-C12:1) | (R)-3-hydroxy-cis-dodec-5-enoyl-[acyl-carrier protein] → H2O + trans-3-cis-5-dodecenoyl-[acyl-carrier protein] | cytosol | 4.2.1.59, 4.2.1.58, 4.2.1.60, 4.2.1.61 | - | -
3-oxoacyl-[acyl-carrier-protein] synthase (n-C14:1) | H+ + Malonyl-acyl-carrierprotein- + cis-dodec-5-enoyl-[acyl-carrier protein] → CO2 + ACP + 3-oxo-cis-myristol-7-eoyl-[acyl-carrier protein] | cytosol | 2.3.1.179, 2.3.1.41 | NZ_CP004372_1_2315392_2316636 or NZ_CP004372_1_2337921_2339135 or NZ_CP004372_1_2865011_2863818 | -
3-oxoacyl-[acyl-carrier-protein] reductase (n-C14:1) | H+ + NADPH + 3-oxo-cis-myristol-7-eoyl-[acyl-carrier protein] ⇌ NADP + (R)-3-hydroxy-cis-myristol-7-eoyl-[acyl-carrier protein] | cytosol | 1.1.1.100 | NZ_CP004372_1_2314027_2314761 | -
3-hydroxyacyl-[acyl-carrier-protein] dehydratase (n-C14:1) | (R)-3-hydroxy-cis-myristol-7-eoyl-[acyl-carrier protein] → H2O + trans-3-cis-7-myristoleoyl-[acyl-carrier protein] | cytosol | 4.2.1.59, 4.2.1.58, 4.2.1.60, 4.2.1.61 | - | -
3-oxoacyl-[acyl-carrier-protein] synthase (n-C16:1) | H+ + Malonyl-acyl-carrierprotein- + Tetradecenoyl-ACP → CO2 + ACP + 3-oxo-cis-palm-9-eoyl-[acyl-carrier protein] | cytosol | 2.3.1.179, 2.3.1.41 | NZ_CP004372_1_2315392_2316636 or NZ_CP004372_1_2337921_2339135 or NZ_CP004372_1_2865011_2863818 | -
3-oxoacyl-[acyl-carrier-protein] reductase (n-C16:1) | H+ + NADPH + 3-oxo-cis-palm-9-eoyl-[acyl-carrier protein] ⇌ NADP + (R)-3-hydroxy-cis-palm-9-eoyl-[acyl-carrier protein] | cytosol | 1.1.1.100 | NZ_CP004372_1_2314027_2314761 | -
3-hydroxyacyl-[acyl-carrier-protein] dehydratase (n-C16:1) | (R)-3-hydroxy-cis-palm-9-eoyl-[acyl-carrier protein] → H2O + trans-3-cis-9-palmitoleoyl-[acyl-carrier protein] | cytosol | 4.2.1.59, 4.2.1.58, 4.2.1.60, 4.2.1.61 | - | -
3-oxoacyl-[acyl-carrier-protein] synthase (n-C18:1) | H+ + Malonyl-acyl-carrierprotein- + Hexadecenoyl-ACP → CO2 + ACP + 3-oxo-cis-vacc-11-enoyl-[acyl-carrier protein] | cytosol | 2.3.1.179, 2.3.1.41 | NZ_CP004372_1_2315392_2316636 or NZ_CP004372_1_2337921_2339135 or NZ_CP004372_1_2865011_2863818 | -
3-oxoacyl-[acyl-carrier-protein] reductase (n-C18:1) | H+ + NADPH + 3-oxo-cis-vacc-11-enoyl-[acyl-carrier protein] ⇌ NADP + (R)-3-hydroxy-cis-vacc-11-enoyl-[acyl-carrier protein] | cytosol | 1.1.1.100 | NZ_CP004372_1_2314027_2314761 | -
3-hydroxyacyl-[acyl-carrier-protein] dehydratase (n-C18:1) | (R)-3-hydroxy-cis-vacc-11-enoyl-[acyl-carrier protein] → H2O + trans-3-cis-11-vacceoyl-[acyl-carrier protein] | cytosol | 4.2.1.59, 4.2.1.58, 4.2.1.60, 4.2.1.61 | - | -
fatty-acyl-ACP hydrolase | H2O + Decanoyl-ACP → H+ + ACP + Decanoate | cytosol | 3.1.2.14 | - | -
fatty-acid--CoA ligase (decanoate), peroxisomal | ATP + CoA + Decanoate → PPi + H+ + AMP + Decanoyl-CoA | cytosol | 6.2.1.3 | NZ_CP004372_1_176448_174988 | -
fatty-acyl-ACP hydrolase | H2O + Myristoyl-ACP → H+ + ACP + Myristic acid | cytosol | 3.1.2.14 | - | -
acyl-coenzyme A ligase | ATP + CoA + Myristic acid → PPi + H+ + AMP + Myristoyl-CoA | cytosol | 6.2.1.3 | NZ_CP004372_1_176448_174988 | -
fatty-acid-CoA ligase (decanoate transport via vectoral Co-A coupling) | ATP [cytosol] + CoA [cytosol] + H+ [extracellular space] + Decanoate [extracellular space] → PPi [cytosol] + 2 H+ [cytosol] + AMP [cytosol] + Decanoyl-CoA [cytosol] | several | 6.2.1.3 | NZ_CP004372_1_176448_174988 | -
fatty-acid-CoA ligase (dodecanoate transport via vectoral Co-A coupling) | ATP [cytosol] + CoA [cytosol] + H+ [extracellular space] + ddca [extracellular space] → PPi [cytosol] + 2 H+ [cytosol] + AMP [cytosol] + Lauroyl-CoA [cytosol] | several | 6.2.1.3 | NZ_CP004372_1_176448_174988 | -
fatty-acid-CoA ligase (tetradecanoate transport via vectoral Co-A coupling) | ATP [cytosol] + CoA [cytosol] + H+ [extracellular space] + Myristic acid [extracellular space] → PPi [cytosol] + 2 H+ [cytosol] + AMP [cytosol] + Myristoyl-CoA [cytosol] | several | 6.2.1.3 | NZ_CP004372_1_176448_174988 | -
fatty-acid-CoA ligase (tetradecenoate transport via vectoral Co-A coupling) | ATP [cytosol] + CoA [cytosol] + H+ [extracellular space] + tetradecenoate [extracellular space] → PPi [cytosol] + H+ [cytosol] + AMP [cytosol] + Tetradecenoyl-CoA [cytosol] | several | 6.2.1.3 | NZ_CP004372_1_176448_174988 | -
fatty-acid-CoA ligase (hexadecanoate transport via vectoral Co-A coupling) | ATP [cytosol] + CoA [cytosol] + H+ [extracellular space] + Palmitate [extracellular space] → PPi [cytosol] + 2 H+ [cytosol] + AMP [cytosol] + Palmitoyl-CoA [cytosol] | several | 6.2.1.3 | NZ_CP004372_1_176448_174988 | -
fatty-acid-CoA ligase (hexadecenoate transport via vectoral Co-A coupling) | ATP [cytosol] + CoA [cytosol] + H+ [extracellular space] + hexadecenoate [extracellular space] → PPi [cytosol] + H+ [cytosol] + AMP [cytosol] + Hexadecenoyl-CoA [cytosol] | several | 6.2.1.3 | NZ_CP004372_1_176448_174988 | -
fatty-acid-CoA ligase (octadecanoate transport via vectoral Co-A coupling) | ATP [cytosol] + CoA [cytosol] + H+ [extracellular space] + ocdca [extracellular space] → PPi [cytosol] + 2 H+ [cytosol] + AMP [cytosol] + strcoa [cytosol] | several | 6.2.1.3 | NZ_CP004372_1_176448_174988 | -
fatty-acid-CoA ligase (octadecenoate transport via vectoral Co-A coupling) | ATP [cytosol] + CoA [cytosol] + H+ [extracellular space] + octadecenoate [extracellular space] → PPi [cytosol] + H+ [cytosol] + AMP [cytosol] + Octadecenoyl-CoA [cytosol] | several | 6.2.1.3 | NZ_CP004372_1_176448_174988 | -
fatty-acid-CoA ligase (hexanoate transport via vectoral Co-A coupling) | ATP [cytosol] + CoA [cytosol] + H+ [extracellular space] + Hexanoate [extracellular space] → PPi [cytosol] + 2 H+ [cytosol] + AMP [cytosol] + Hexanoyl-CoA [cytosol] | several | 6.2.1.3 | NZ_CP004372_1_176448_174988 | -
fatty-acid-CoA ligase (octanoate transport via vectoral Co-A coupling) | ATP [cytosol] + CoA [cytosol] + H+ [extracellular space] + octanoate [extracellular space] → PPi [cytosol] + 2 H+ [cytosol] + AMP [cytosol] + Octanoyl-CoA [cytosol] | several | 6.2.1.3 | NZ_CP004372_1_176448_174988 | -
fatty-acid--CoA ligase (octadecynoate) | ATP + CoA + octadecynoate → PPi + AMP + Octadecynoyl-CoA | cytosol | 6.2.1.3 | NZ_CP004372_1_176448_174988 | -
fatty-acyl-ACP hydrolase | H2O + Octadecanoyl-ACP → H+ + ACP + ocdca | cytosol | 3.1.2.14 | - | -
acyl-coenzyme A ligase | ATP + CoA + ocdca → PPi + H+ + AMP + strcoa | cytosol | 6.2.1.3 | NZ_CP004372_1_176448_174988 | -
fatty-acid--CoA ligase (Iso-C16:1) | ATP + CoA + Fatty acid (Iso-C16:1) ⇌ PPi + H+ + AMP + Iso-C16:1 CoA | cytosol | 6.2.1.3 | NZ_CP004372_1_176448_174988 | -
fatty-acid--CoA ligase (anteiso-C17:1) | ATP + CoA + Fatty acid (Anteiso-C17:1) ⇌ PPi + H+ + AMP + Anteiso-C17:1 CoA | cytosol | 6.2.1.3 | NZ_CP004372_1_176448_174988 | -
fatty-acid--CoA ligase (Iso-C17:1) | ATP + CoA + Fatty acid (Iso-C17:1) ⇌ PPi + H+ + AMP + Iso-C17:1 CoA | cytosol | 6.2.1.3 | NZ_CP004372_1_176448_174988 | -
fatty-acid--CoA ligase (Iso-C14:0) | ATP + CoA + fa1 → PPi + AMP + Iso-C14:0 CoA | cytosol | 6.2.1.3 | NZ_CP004372_1_176448_174988 | -
fatty-acid--CoA ligase (anteiso-C15:0) | ATP + CoA + fa4 → PPi + AMP + Anteiso-C15:0 CoA | cytosol | 6.2.1.3 | NZ_CP004372_1_176448_174988 | -
fatty-acid--CoA ligase (Iso-C15:0) | ATP + CoA + fa3 → PPi + AMP + Iso-C15:0 CoA | cytosol | 6.2.1.3 | NZ_CP004372_1_176448_174988 | -
fatty-acid--CoA ligase (Iso-C16:0) | ATP + CoA + fa6 → PPi + AMP + Iso-C16:0 CoA | cytosol | 6.2.1.3 | NZ_CP004372_1_176448_174988 | -
fatty-acid--CoA ligase (Iso-C17:0) | ATP + CoA + fa11 → PPi + AMP + Iso-C17:0 CoA | cytosol | 6.2.1.3 | NZ_CP004372_1_176448_174988 | -
acyl coa transferase (c18:1(c9)) | ATP + CoA + Oleate → PPi + H+ + AMP + cis-octadec-9-enoyl-coa | cytosol | 6.2.1.3 | NZ_CP004372_1_176448_174988 | -
b-ketoacyl synthetase (Iso-C14:0) | 12 H+ + 8 NADPH + 4 Malonyl-acyl-carrierprotein- + Iso-C6:0 ACP → 4 H2O + 4 CO2 + 8 NADP + 4 ACP + Iso-C14:0 ACP | cytosol | 2.3.1.179, 2.3.1.41 | NZ_CP004372_1_2315392_2316636 or NZ_CP004372_1_2337921_2339135 or NZ_CP004372_1_2865011_2863818 | -
b-ketoacyl synthetase (Iso-C15:0) | 12 H+ + 8 NADPH + 4 Malonyl-acyl-carrierprotein- + Iso-C7:0 ACP → 4 H2O + 4 CO2 + 8 NADP + 4 ACP + iso-C15:0 ACP | cytosol | 2.3.1.179, 2.3.1.41 | NZ_CP004372_1_2315392_2316636 or NZ_CP004372_1_2337921_2339135 or NZ_CP004372_1_2865011_2863818 | -
b-ketoacyl synthetase (C15:0) | 15 H+ + 10 NADPH + 5 Malonyl-acyl-carrierprotein- + Fatty Acid (n-C5:0 ACP) → 5 H2O + 5 CO2 + 10 NADP + 5 ACP + pentadecanoyl-ACP (n-C15:0ACP) | cytosol | 2.3.1.179, 2.3.1.41 | NZ_CP004372_1_2315392_2316636 or NZ_CP004372_1_2337921_2339135 or NZ_CP004372_1_2865011_2863818 | -
b-ketoacyl synthetase (Iso-C16:0) | 15 H+ + 10 NADPH + 5 Malonyl-acyl-carrierprotein- + Iso-C6:0 ACP → 5 H2O + 5 CO2 + 10 NADP + 5 ACP + Iso-C16:0 ACP | cytosol | 2.3.1.179, 2.3.1.41 | NZ_CP004372_1_2315392_2316636 or NZ_CP004372_1_2337921_2339135 or NZ_CP004372_1_2865011_2863818 | -
b-ketoacyl synthetase (C17:0) | 18 H+ + 12 NADPH + 6 Malonyl-acyl-carrierprotein- + Fatty Acid (n-C5:0 ACP) → 6 H2O + 6 CO2 + 12 NADP + 6 ACP + heptadecanoyl-ACP (n-C17:0ACP) | cytosol | 2.3.1.179, 2.3.1.41 | NZ_CP004372_1_2315392_2316636 or NZ_CP004372_1_2337921_2339135 or NZ_CP004372_1_2865011_2863818 | -
MALONYL-ACPDECARBOX-RXN | H+ + Malonyl-acyl-carrierprotein- → CO2 + Acetyl-ACP | cytosol | 2.3.1.179, 2.3.1.41 | NZ_CP004372_1_2315392_2316636 or NZ_CP004372_1_2337921_2339135 or NZ_CP004372_1_2865011_2863818 | -
Acyl-[acyl-carrier-protein]:malonyl-[acyl-carrier-protein] C-acyltransferase (decarboxylating) | H+ + Malonyl-acyl-carrierprotein- + Acetyl-ACP → CO2 + Acetoacetyl-ACP + ACP | cytosol | 2.3.1.179, 2.3.1.41 | NZ_CP004372_1_2315392_2316636 or NZ_CP004372_1_2337921_2339135 or NZ_CP004372_1_2444544_2443573 or NZ_CP004372_1_2865011_2863818 or NZ_CP004372_1_564918_566282 or NZ_CP004372_1_686405_685023 | -
RXN-9548 | H2O + Stearoyl-[acyl-carrier protein] → H+ + ACP + ocdca | cytosol | 3.1.2.14 | - | -

Genes: NZ_CP004372_1_176448_174988, NZ_CP004372_1_564918_566282, NZ_CP004372_1_686405_685023, NZ_CP004372_1_2314027_2314761, NZ_CP004372_1_2315392_2316636, NZ_CP004372_1_2337921_2339135, NZ_CP004372_1_2444544_2443573, NZ_CP004372_1_2865011_2863818, NZ_CP004372_1_2574531_2573767, NZ_CP004372_1_597142_594761, NZ_CP004372_1_613768_611693